One subsystem of Path2Models BMID000000140481, a genome-scale metabolic model of Xanthobacter autotrophicus (strain ATCC BAA-1158 / Py2): 48 reactions and 29 genes.
The model assigns no subsystems; reactions are grouped by the KEGG pathway of their KEGG reaction, so a group may be only a fragment of its pathway. Arrows are two-way because the pipeline did not curate directions.

1. R07765, EC 1.3.1.93
   H(+) + NADH(2-) + (2E)-Octadecenoyl-[acp] <-> Octadecanoyl-[acyl-carrier protein] + NAD(+)  (intracellular)
   Genes: Xaut_0052 or Xaut_3256 or Xaut_4143

2. R08163, EC 3.1.2.14
   stearate + holo-[acyl-carrier protein] <-> Octadecanoyl-[acyl-carrier protein] + H2O  (intracellular)
   Genes: Xaut_1005

3. Hexadecanoyl-[acyl-carrier protein]:malonyl-CoA C-acyltransferase(decarboxylating, oxoacyl- and enoyl-reducing), EC 1.3.1.9, 2.3.1.86
   H(+) + NADH(2-) + trans-Hexadec-2-enoyl-[acp] <-> NAD(+) + palmitoyl-[acyl-carrier protein]  (intracellular)
   Genes: Xaut_0052 or Xaut_3256 or Xaut_4143

4. R07762, EC 2.3.1.179, 2.3.1.199, 2.3.1.41
   CO(2) + 3-Oxostearoyl-[acp] + holo-[acyl-carrier protein] <-> carboxyacetyl-[acyl-carrier protein] + palmitoyl-[acyl-carrier protein]  (intracellular)
   Genes: Xaut_1260 or Xaut_1261 or Xaut_3133 or Xaut_0053

5. Oleoyl-[acyl-carrier protein] hydrolase, EC 2.3.1.85, 3.1.2.14
   H2O + palmitoyl-[acyl-carrier protein] <-> H(+) + palmitate + holo-[acyl-carrier protein]  (intracellular)
   Genes: Xaut_1005

6. Oleoyl-[acyl-carrier-protein] hydrolase, EC 3.1.2.14
   oleate + holo-[acyl-carrier protein] <-> Oleoyl-[acyl-carrier protein] + H2O  (intracellular)
   Genes: Xaut_1005

7. Dodecanoyl-[acyl-carrier-protein] hydrolase, EC 3.1.2.14, 3.1.2.21
   H2O + a dodecanoyl-[acp] <-> H(+) + laurate + holo-[acyl-carrier protein]  (intracellular)
   Genes: Xaut_1005

8. R08159, EC 3.1.2.14
   H2O + myristoyl-[acyl-carrier protein] <-> H(+) + myristate + holo-[acyl-carrier protein]  (intracellular)
   Genes: Xaut_1005

9. acetyl-CoA:[acyl-carrier-protein] S-acetyltransferase, EC 2.3.1.179, 2.3.1.180, 2.3.1.38, 2.3.1.41, 2.3.1.85, 2.3.1.86
   CoA + acetyl-[acyl-carrier protein] <-> acetyl-CoA(4-) + holo-[acyl-carrier protein]  (intracellular)
   Genes: Xaut_2921 or Xaut_4385

10. Acyl-[acyl-carrier-protein]:malonyl-[acyl-carrier-protein] C-acyltransferase (decarboxylating), EC 2.3.1.179, 2.3.1.180, 2.3.1.41, 2.3.1.85, 2.3.1.86
   acetyl-[acyl-carrier protein] + carboxyacetyl-[acyl-carrier protein] <-> acetoacetyl-[acyl-carrier protein] + CO(2) + holo-[acyl-carrier protein]  (intracellular)
   Genes: Xaut_2921 or Xaut_4385 or Xaut_0053 or Xaut_1260 or Xaut_1261 or Xaut_3133

11. Tetradecanoyl-[acyl-carrier protein]:malonyl-[acyl-carrier-protein] C-acyltransferase (decarboxylating), EC 2.3.1.179, 2.3.1.180, 2.3.1.41, 2.3.1.85, 2.3.1.86
   CO(2) + 3-oxopalmitoyl-[acyl-carrier protein] + holo-[acyl-carrier protein] <-> carboxyacetyl-[acyl-carrier protein] + myristoyl-[acyl-carrier protein]  (intracellular)
   Genes: Xaut_1260 or Xaut_1261 or Xaut_3133 or Xaut_0053

12. dodecanoyl-[acyl-carrier-protein]:malonyl-[acyl-carrier-protein] C-acyltransferase (decarboxylating), EC 2.3.1.179, 2.3.1.180, 2.3.1.41, 2.3.1.85, 2.3.1.86
   CO(2) + 3-Oxotetradecanoyl-[acp] + holo-[acyl-carrier protein] <-> carboxyacetyl-[acyl-carrier protein] + a dodecanoyl-[acp]  (intracellular)
   Genes: Xaut_1260 or Xaut_1261 or Xaut_3133 or Xaut_0053

13. Dodecanoyl-[acyl-carrier protein]:malonyl-CoA C-acyltransferase(decarboxylating, oxoacyl- and enoyl-reducing), EC 1.3.1.9, 2.3.1.86
   H(+) + NADH(2-) + trans-Dodec-2-enoyl-[acp] <-> a dodecanoyl-[acp] + NAD(+)  (intracellular)
   Genes: Xaut_0052 or Xaut_3256 or Xaut_4143

14. Dodecanoyl-[acyl-carrier protein]: malonyl-CoA C-acyltransferase(decarboxylating, oxoacyl- and enoyl-reducing and thioester-hydrolysing), EC 1.3.1.10, 2.3.1.85
   H(+) + trans-Dodec-2-enoyl-[acp] + NADPH <-> NADP(+) + a dodecanoyl-[acp]  (intracellular)
   Genes: Xaut_0052 or Xaut_3256 or Xaut_4143

15. R07763, EC 1.1.1.100
   H(+) + 3-Oxostearoyl-[acp] + NADPH <-> 3-Hydroxyoctadecanoyl-[acp] + NADP(+)  (intracellular)
   Genes: Xaut_1016 or Xaut_1358 or Xaut_1622 or Xaut_1623 or Xaut_1907 or Xaut_3115 or Xaut_4068

16. R07764, EC 4.2.1.134
   H2O + (2E)-Octadecenoyl-[acp] <-> 3-Hydroxyoctadecanoyl-[acp]  (intracellular)
   Genes: Xaut_1262 or Xaut_4429

17. (3R)-3-Hydroxypalmitoyl-[acyl-carrier-protein]:NADP+ oxidoreductase, EC 1.1.1.100, 2.3.1.85, 2.3.1.86
   H(+) + 3-oxopalmitoyl-[acyl-carrier protein] + NADPH <-> (3R)-3-Hydroxypalmitoyl-[acyl-carrier protein] + NADP(+)  (intracellular)
   Genes: Xaut_1016 or Xaut_1358 or Xaut_1622 or Xaut_1623 or Xaut_1907 or Xaut_3115 or Xaut_4068

18. (3R)-3-Hydroxypalmitoyl-[acyl-carrier-protein] hydro-lyase, EC 2.3.1.85, 2.3.1.86, 4.2.1.59, 4.2.1.61
   H2O + trans-Hexadec-2-enoyl-[acp] <-> (3R)-3-Hydroxypalmitoyl-[acyl-carrier protein]  (intracellular)
   Genes: Xaut_0054 or Xaut_1262 or Xaut_4429

19. (3R)-3-Hydroxytetradecanoyl-[acyl-carrier-protein]:NADP+ oxidoreductase, EC 1.1.1.100, 2.3.1.85, 2.3.1.86
   H(+) + 3-Oxotetradecanoyl-[acp] + NADPH <-> (3R)-3-Hydroxytetradecanoyl-[acyl-carrier protein] + NADP(+)  (intracellular)
   Genes: Xaut_1016 or Xaut_1358 or Xaut_1622 or Xaut_1623 or Xaut_1907 or Xaut_3115 or Xaut_4068

20. (3R)-3-Hydroxypalmitoyl-[acyl-carrier-protein] hydro-lyase, EC 2.3.1.85, 2.3.1.86, 4.2.1.59, 4.2.1.61
   H2O + trans-Tetradec-2-enoyl-[acp] <-> (3R)-3-Hydroxytetradecanoyl-[acyl-carrier protein]  (intracellular)
   Genes: Xaut_0054 or Xaut_1262 or Xaut_4429

21. (3R)-3-Hydroxydodecanoyl-[acyl-carrier-protein]:NADP+ oxidoreductase, EC 1.1.1.100, 2.3.1.85, 2.3.1.86
   H(+) + 3-Oxododecanoyl-[acp] + NADPH <-> (R)-3-Hydroxydodecanoyl-[acp] + NADP(+)  (intracellular)
   Genes: Xaut_1016 or Xaut_1358 or Xaut_1622 or Xaut_1623 or Xaut_1907 or Xaut_3115 or Xaut_4068

22. (3R)-3-Hydroxybutanoyl-[acyl-carrier-protein] hydro-lyase, EC 2.3.1.85, 2.3.1.86, 4.2.1.58, 4.2.1.59, 4.2.1.60, 4.2.1.61
   H2O + trans-Dodec-2-enoyl-[acp] <-> (R)-3-Hydroxydodecanoyl-[acp]  (intracellular)
   Genes: Xaut_0054 or Xaut_1262 or Xaut_4429

23. (3R)-3-Hydroxydecanoyl-[acyl-carrier-protein]:NADP+ oxidoreductase, EC 1.1.1.100, 2.3.1.85, 2.3.1.86
   H(+) + 3-Oxodecanoyl-[acp] + NADPH <-> (3R)-3-Hydroxydecanoyl-[acyl-carrier protein] + NADP(+)  (intracellular)
   Genes: Xaut_1016 or Xaut_1358 or Xaut_1622 or Xaut_1623 or Xaut_1907 or Xaut_3115 or Xaut_4068

24. (3R)-3-Hydroxybutanoyl-[acyl-carrier-protein] hydro-lyase, EC 2.3.1.85, 2.3.1.86, 4.2.1.58, 4.2.1.59, 4.2.1.60, 4.2.1.61
   H2O + trans-Dec-2-enoyl-[acp] <-> (3R)-3-Hydroxydecanoyl-[acyl-carrier protein]  (intracellular)
   Genes: Xaut_0054 or Xaut_1262 or Xaut_4429

25. (3R)-3-Hydroxyoctanoyl-[acyl-carrier-protein]:NADP+ oxidoreductase, EC 1.1.1.100, 2.3.1.85, 2.3.1.86
   H(+) + 3-Oxooctanoyl-[acp] + NADPH <-> (3R)-3-Hydroxyoctanoyl-[acyl-carrier protein] + NADP(+)  (intracellular)
   Genes: Xaut_1016 or Xaut_1358 or Xaut_1622 or Xaut_1623 or Xaut_1907 or Xaut_3115 or Xaut_4068

26. (3R)-3-Hydroxybutanoyl-[acyl-carrier-protein] hydro-lyase, EC 2.3.1.85, 2.3.1.86, 4.2.1.58, 4.2.1.59, 4.2.1.61
   H2O + trans-Oct-2-enoyl-[acp] <-> (3R)-3-Hydroxyoctanoyl-[acyl-carrier protein]  (intracellular)
   Genes: Xaut_0054 or Xaut_1262 or Xaut_4429

27. (3R)-3-Hydroxyhexanoyl-[acyl-carrier-protein]:NADP+ oxidoreductase, EC 1.1.1.100, 2.3.1.85, 2.3.1.86
   H(+) + 3-Oxohexanoyl-[acp] + NADPH <-> (R)-3-Hydroxyhexanoyl-[acp] + NADP(+)  (intracellular)
   Genes: Xaut_1016 or Xaut_1358 or Xaut_1622 or Xaut_1623 or Xaut_1907 or Xaut_3115 or Xaut_4068

28. (3R)-3-Hydroxybutanoyl-[acyl-carrier-protein] hydro-lyase, EC 2.3.1.85, 2.3.1.86, 4.2.1.58, 4.2.1.59
   H2O + trans-Hex-2-enoyl-[acp] <-> (R)-3-Hydroxyhexanoyl-[acp]  (intracellular)
   Genes: Xaut_0054 or Xaut_1262 or Xaut_4429

29. (3R)-3-Hydroxybutanoyl-[acyl-carrier protein]:NADP+ oxidoreductase, EC 1.1.1.100, 2.3.1.85, 2.3.1.86
   H(+) + acetoacetyl-[acyl-carrier protein] + NADPH <-> NADP(+) + (3R)-3-Hydroxybutanoyl-[acyl-carrier protein]  (intracellular)
   Genes: Xaut_1016 or Xaut_1358 or Xaut_1622 or Xaut_1623 or Xaut_1907 or Xaut_3115 or Xaut_4068

30. (3R)-3-Hydroxybutanoyl-[acyl-carrier-protein] hydro-lyase, EC 4.2.1.58, 4.2.1.59
   H2O + But-2-enoyl-[acyl-carrier protein] <-> (3R)-3-Hydroxybutanoyl-[acyl-carrier protein]  (intracellular)
   Genes: Xaut_0054 or Xaut_1262 or Xaut_4429

31. Hexadecanoyl-[acyl-carrier protein:malonyl-CoA C-acyltransferase(decarboxylating, oxoacyl- and enoyl-reducing and thioester-hydrolysing), EC 1.3.1.10, 2.3.1.85
   H(+) + trans-Hexadec-2-enoyl-[acp] + NADPH <-> NADP(+) + palmitoyl-[acyl-carrier protein]  (intracellular)
   Genes: Xaut_0052 or Xaut_3256 or Xaut_4143

32. Tetradecanoyl-[acyl-carrier protein]:malonyl-CoA C-acyltransferase(decarboxylating, oxoacyl- and enoyl-reducing and thioester-hydrolysing), EC 1.3.1.10, 2.3.1.85
   H(+) + trans-Tetradec-2-enoyl-[acp] + NADPH <-> NADP(+) + myristoyl-[acyl-carrier protein]  (intracellular)
   Genes: Xaut_0052 or Xaut_3256 or Xaut_4143

33. Tetradecanoyl-[acyl-carrier protein]:malonyl-CoA C-acyltransferase(decarboxylating, oxoacyl- and enoyl-reducing), EC 1.3.1.9, 2.3.1.86
   H(+) + NADH(2-) + trans-Tetradec-2-enoyl-[acp] <-> myristoyl-[acyl-carrier protein] + NAD(+)  (intracellular)
   Genes: Xaut_0052 or Xaut_3256 or Xaut_4143

34. Decanoyl-[acyl-carrier protein]:malonyl-CoA C-acyltransferase(decarboxylating, oxoacyl- and enoyl-reducing), EC 1.3.1.9, 2.3.1.86
   H(+) + NADH(2-) + trans-Dec-2-enoyl-[acp] <-> decanoyl-[acyl-carrier protein] + NAD(+)  (intracellular)
   Genes: Xaut_0052 or Xaut_3256 or Xaut_4143

35. Decanoyl-[acyl-carrier protein]:malonyl-[acyl-carrier-protein] C-acyltransferase (decarboxylating), EC 2.3.1.179, 2.3.1.180, 2.3.1.41, 2.3.1.85, 2.3.1.86
   CO(2) + 3-Oxododecanoyl-[acp] + holo-[acyl-carrier protein] <-> decanoyl-[acyl-carrier protein] + carboxyacetyl-[acyl-carrier protein]  (intracellular)
   Genes: Xaut_1260 or Xaut_1261 or Xaut_3133 or Xaut_0053

36. Decanoyl-[acyl-carrier protein]:malonyl-CoA C-acyltransferase(decarboxylating, oxoacyl- and enoyl-reducing and thioester-hydrolysing), EC 1.3.1.10, 2.3.1.85
   H(+) + trans-Dec-2-enoyl-[acp] + NADPH <-> decanoyl-[acyl-carrier protein] + NADP(+)  (intracellular)
   Genes: Xaut_0052 or Xaut_3256 or Xaut_4143

37. Octanoyl-[acyl-carrier protein]:malonyl-CoA C-acyltransferase(decarboxylating, oxoacyl- and enoyl-reducing and thioester-hydrolysing), EC 1.3.1.10, 2.3.1.85
   H(+) + trans-Oct-2-enoyl-[acp] + NADPH <-> NADP(+) + octanoyl-[acyl-carrier protein]  (intracellular)
   Genes: Xaut_0052 or Xaut_3256 or Xaut_4143

38. Hexanoyl-[acyl-carrier protein]:oxoacyl- and enoyl-reducing and thioester-hydrolysing), EC 1.3.1.10, 2.3.1.85
   H(+) + trans-Hex-2-enoyl-[acp] + NADPH <-> Hexanoyl-[acp] + NADP(+)  (intracellular)
   Genes: Xaut_0052 or Xaut_3256 or Xaut_4143

39. hexanoyl-[acyl-carrier protein]:malonyl-[acyl-carrier-protein] C-acyltransferase (decarboxylating), EC 2.3.1.179, 2.3.1.180, 2.3.1.41, 2.3.1.85, 2.3.1.86
   CO(2) + 3-Oxooctanoyl-[acp] + holo-[acyl-carrier protein] <-> carboxyacetyl-[acyl-carrier protein] + Hexanoyl-[acp]  (intracellular)
   Genes: Xaut_1260 or Xaut_1261 or Xaut_3133 or Xaut_0053

40. Hexanoyl-[acyl-carrier protein]:malonyl-CoA C-acyltransferase(decarboxylating, oxoacyl- and enoyl-reducing), EC 1.3.1.9, 2.3.1.86
   H(+) + NADH(2-) + trans-Hex-2-enoyl-[acp] <-> Hexanoyl-[acp] + NAD(+)  (intracellular)
   Genes: Xaut_0052 or Xaut_3256 or Xaut_4143

41. Octanoyl-[acyl-carrier protein]:malonyl-CoA C-acyltransferase(decarboxylating, oxoacyl- and enoyl-reducing), EC 1.3.1.9, 2.3.1.86
   H(+) + NADH(2-) + trans-Oct-2-enoyl-[acp] <-> NAD(+) + octanoyl-[acyl-carrier protein]  (intracellular)
   Genes: Xaut_0052 or Xaut_3256 or Xaut_4143

42. Butyryl-[acyl-carrier protein]:malonyl-CoA C-acyltransferase(decarboxylating, oxoacyl- and enoyl-reducing), EC 1.3.1.9, 2.3.1.86
   H(+) + NADH(2-) + But-2-enoyl-[acyl-carrier protein] <-> Butyryl-[acp] + NAD(+)  (intracellular)
   Genes: Xaut_0052 or Xaut_3256 or Xaut_4143

43. butyryl-[acyl-carrier protein]:malonyl-[acyl-carrier-protein] C-acyltransferase (decarboxylating), EC 2.3.1.179, 2.3.1.180, 2.3.1.41, 2.3.1.85, 2.3.1.86
   CO(2) + 3-Oxohexanoyl-[acp] + holo-[acyl-carrier protein] <-> carboxyacetyl-[acyl-carrier protein] + Butyryl-[acp]  (intracellular)
   Genes: Xaut_1260 or Xaut_1261 or Xaut_3133 or Xaut_0053

44. Butyryl-[acyl-carrier protein]:malonyl-CoA C-acyltransferase(decarboxylating, oxoacyl- and enoyl-reducing and thioester-hydrolysing), EC 1.3.1.10
   H(+) + But-2-enoyl-[acyl-carrier protein] + NADPH <-> Butyryl-[acp] + NADP(+)  (intracellular)
   Genes: Xaut_0052 or Xaut_3256 or Xaut_4143

45. Octanoyl-[acyl-carrier protein]:malonyl-[acyl-carrier-protein] C-acyltransferase (decarboxylating), EC 2.3.1.179, 2.3.1.180, 2.3.1.41, 2.3.1.85, 2.3.1.86
   CO(2) + 3-Oxodecanoyl-[acp] + holo-[acyl-carrier protein] <-> carboxyacetyl-[acyl-carrier protein] + octanoyl-[acyl-carrier protein]  (intracellular)
   Genes: Xaut_1260 or Xaut_1261 or Xaut_3133 or Xaut_0053

46. Malonyl-CoA:[acyl-carrier-protein] S-malonyltransferase, EC 2.3.1.0, 2.3.1.39, 2.3.1.85, 2.3.1.86
   CoA + carboxyacetyl-[acyl-carrier protein] <-> malonyl-CoA(5-) + holo-[acyl-carrier protein]  (intracellular)
   Genes: Xaut_3116

47. Acetyl-CoA:carbon-dioxide ligase (ADP-forming), EC 6.4.1.2
   H(+) + malonyl-CoA(5-) + ADP + phosphate <-> acetyl-CoA(4-) + ATP + bicarbonate  (intracellular)
   Genes: Xaut_0509 or Xaut_1696 or Xaut_3501 or Xaut_3502

48. Palmitate:CoA ligase (AMP-forming), EC 6.2.1.12, 6.2.1.3
   diphosphate(3-) + AMP + palmitoyl-CoA <-> palmitate + CoA + ATP  (intracellular)
   Genes: Xaut_1861 or Xaut_4440 or Xaut_5039 or MetaCyc_GHS6_2833_MONOMER

Genes: Xaut_0052, Xaut_3256, Xaut_4143, Xaut_1262, Xaut_4429, Xaut_1260, Xaut_1261, Xaut_3133, Xaut_0053, Xaut_1016, Xaut_1358, Xaut_1622, Xaut_1623, Xaut_1907, Xaut_3115, Xaut_4068, Xaut_1005, Xaut_2921, Xaut_4385, Xaut_0054, Xaut_3116, Xaut_1861, Xaut_4440, Xaut_5039, MetaCyc_GHS6_2833_MONOMER, Xaut_0509, Xaut_1696, Xaut_3501, Xaut_3502

Subsystem: Fatty acid biosynthesis